AGORA2 Pseudomonas aeruginosa ATCC 14886: Glutamate metabolism
Organism: Pseudomonas aeruginosa ATCC 14886
13 reactions and 16 genes.
Reactions are grouped by the subsystem they have in other AGORA2 strains.

1. D-Glutamate hydro-lyase (cyclizing) (GLUHL)
   D-Glutamate ⇌ 5-Oxo-D-proline + Water  (cytoplasm)
   Genes: PABE171_RS09480

2. glutamate racemase (GLUR), EC 5.1.1.3
   D-Glutamate ⇌ L-glutamate  (cytoplasm)
   Genes: 1163392.3.5094.peg

3. L-Alanine Transaminase (ALATA_L), EC 2.6.1.2
   2-Oxoglutarate + L-alanine ⇌ L-glutamate + Pyruvate  (cytoplasm)
   Genes: 1163392.3.2719.peg

4. ATP:L-glutamate 1-phosphotransferase (G1PT)
   ATP + L-glutamate + proton ⇌ ADP + L-Glutamyl 1-phosphate  (cytoplasm)
   Genes: WP_003084960.1 or PABE171_RS02960

5. Glutamine Synthetase (GLNS), EC 6.3.1.2
   ATP + L-glutamate + Ammonium → ADP + L-glutamine + proton + hydrogenphosphate  (cytoplasm)
   Genes: 1163392.3.5667_18.peg

6. glutaminase (GLUN), EC 1.4.1.13, 1.4.7.1, 3.5.1.2, 3.5.1.38, 4.3.3.6, 6.3.4.2, 6.3.5.2, 6.3.5.4, 6.3.5.5
   L-glutamine + Water → L-glutamate + Ammonium  (cytoplasm)
   Genes: 1163392.3.3669.peg

7. Glutamate Decarboxylase (GLUDC), EC 4.1.1.15
   L-glutamate + proton → 4-Aminobutanoate + Carbon dioxide  (cytoplasm)
   Genes: WP_003095365.1

8. 4-aminobutyrate transaminase (ABTA), EC 2.6.1.19
   4-Aminobutanoate + 2-Oxoglutarate → L-glutamate + Succinic semialdehyde  (cytoplasm)
   Genes: PABE171_RS01215

9. glutamate dehydrogenase (NAD) (GLUDxi), EC 1.4.1.4
   L-glutamate + Water + Nicotinamide adenine dinucleotide → 2-Oxoglutarate + proton + Nicotinamide adenine dinucleotide - reduced + Ammonium  (cytoplasm)
   Genes: 1163392.3.2468_7.peg

10. L-Glutamate:NADP+ oxidoreductase (transaminating) (GLUOX), EC 1.4.1.13
   2 L-glutamate + Nicotinamide adenine dinucleotide phosphate ⇌ 2-Oxoglutarate + L-glutamine + proton + Nicotinamide adenine dinucleotide phosphate - reduced  (cytoplasm)
   Genes: PABE171_RS28010 and (PABE171_RS04825 or PABE171_RS28015)

11. glutamate synthase (NADH2) (GLUSx), EC 1.4.1.13
   2-Oxoglutarate + L-glutamine + proton + Nicotinamide adenine dinucleotide - reduced → 2 L-glutamate + Nicotinamide adenine dinucleotide  (cytoplasm)
   Genes: 1163392.3.5580_2.peg or 1163392.3.5581_1.peg

12. 1-pyrroline-5-carboxylate dehydrogenase (P5CD), EC 1.5.1.12
   1-Pyrroline-5-carboxylate + 2 Water + Nicotinamide adenine dinucleotide → L-glutamate + proton + Nicotinamide adenine dinucleotide - reduced  (cytoplasm)
   Genes: PABE171_RS20275

13. 1-pyrroline-5-carboxylate dehydrogenase (PUTA3), EC 1.5.1.12
   L-Glutamate 5-semialdehyde + Water + Nicotinamide adenine dinucleotide → L-glutamate + 2 proton + Nicotinamide adenine dinucleotide - reduced  (cytoplasm)
   Genes: PABE171_RS20275

Genes: PABE171_RS01215, 1163392.3.2719.peg, WP_003084960.1, PABE171_RS02960, 1163392.3.5667_18.peg, WP_003095365.1, 1163392.3.2468_7.peg, PABE171_RS09480, 1163392.3.3669.peg, PABE171_RS28010, PABE171_RS04825, PABE171_RS28015, 1163392.3.5094.peg, 1163392.3.5580_2.peg, 1163392.3.5581_1.peg, PABE171_RS20275